One subsystem of Model Exported from COBRA Toolbox (emilpaulitz/PCM), a genome-scale metabolic model of Arabidopsis thaliana: 8 reactions and 25 genes.

- NAD+ + Malate ⇌ NADH + Oxaloacetate + H+, proton in the chloroplast. (S)-malate:NAD+ oxidoreductase (EC 1.1.1.37), encoded by KIW84_041659 or KIW84_044187. Rhea 21432, 21433; KEGG R00342; MetaNetX MNXR101439.
- NAD+ + (R)-N6-dihydrolipoyl-L-lysyl-(protein) ⇌ NADH + H+, proton + (R)-N6-lipoyl-L-lysyl-[protein] in the chloroplast. dihydrolipoylprotein:NAD+ oxidoreductase (EC 1.8.1.4), encoded by (lcl_JAMSHJ010000004.1_prot_KAI5414563.1_239 or lcl_JAMSHJ010000004.1_prot_KAI5414564.1_240 or lcl_JAMSHJ010000004.1_prot_KAI5414565.1_241) and lcl_JAMSHJ010000004.1_prot_KAI5415505.1_1181 and lcl_JAMSHJ010000002.1_prot_KAI5439568.1_7063 and (lcl_JAMSHJ010000006.1_prot_KAI5393494.1_847 or lcl_JAMSHJ010000006.1_prot_KAI5393495.1_848). KEGG R03815; MetaNetX MNXR144967.
- H2O, water + Glycine + 5,10-Methylenetetrahydrofolate ⇌ Serine + 5,6,7,8-Tetrahydrofolate in the chloroplast. 5,10-Methylenetetrahydrofolate:glycine hydroxymethyltransferase (EC 2.1.2.1), encoded by KIW84_015154 or KIW84_053945. Rhea 15481, 15482; KEGG R00945; MetaNetX MNXR188117.
- Glycerate [chloroplast] ⇌ D-glycerate [cytosol] + photorespiration exchange constraint [chloroplast]. glycerate transporter, no gene assigned.
- Glycolate [chloroplast] ⇌ Glycolate [cytosol] + photorespiration exchange constraint [chloroplast]. glycolate transporter, no gene assigned.
- Adenosine 5-triphosphate + Glycerate → Adenosine 5-diphosphate + H+, proton + 3-Phosphoglycerate in the chloroplast. GCEA kinase (EC 2.7.1.31), no gene assigned. Rhea 23516, 23517; KEGG R01514; MetaNetX MNXR100328.
- O2, oxygen + Ribulose 1,5-bisphosphate + 3 rubisco carboxylation/oxygenation constraint → 2 H+, proton + 3-Phosphoglycerate + 2-Phosphoglycolate in the chloroplast. RuBisCO (EC 4.1.1.39), encoded by ((lcl_JAMSHJ010000001.1_prot_KAI5448375.1_8052 or lcl_JAMSHJ010000001.1_prot_KAI5448376.1_8051 or lcl_JAMSHJ010000002.1_prot_KAI5436181.1_3676 or lcl_JAMSHJ010000002.1_prot_KAI5438038.1_5533 or lcl_JAMSHJ010000003.1_prot_KAI5430483.1_6873 or lcl_JAMSHJ010000004.1_prot_KAI5421743.1_7419 or lcl_JAMSHJ010000004.1_prot_KAI5421757.1_7433 or rbcL_GeneID:9073048_ribulose) and RBCS1A) or ((lcl_JAMSHJ010000001.1_prot_KAI5448375.1_8052 or lcl_JAMSHJ010000001.1_prot_KAI5448376.1_8051 or lcl_JAMSHJ010000002.1_prot_KAI5436181.1_3676 or lcl_JAMSHJ010000002.1_prot_KAI5438038.1_5533 or lcl_JAMSHJ010000003.1_prot_KAI5430483.1_6873 or lcl_JAMSHJ010000004.1_prot_KAI5421743.1_7419 or lcl_JAMSHJ010000004.1_prot_KAI5421757.1_7433 or rbcL_GeneID:9073048_ribulose) and RBCS3B) or ((lcl_JAMSHJ010000001.1_prot_KAI5448375.1_8052 or lcl_JAMSHJ010000001.1_prot_KAI5448376.1_8051 or lcl_JAMSHJ010000002.1_prot_KAI5436181.1_3676 or lcl_JAMSHJ010000002.1_prot_KAI5438038.1_5533 or lcl_JAMSHJ010000003.1_prot_KAI5430483.1_6873 or lcl_JAMSHJ010000004.1_prot_KAI5421743.1_7419 or lcl_JAMSHJ010000004.1_prot_KAI5421757.1_7433 or rbcL_GeneID:9073048_ribulose) and RBCS2B) or ((lcl_JAMSHJ010000001.1_prot_KAI5448375.1_8052 or lcl_JAMSHJ010000001.1_prot_KAI5448376.1_8051 or lcl_JAMSHJ010000002.1_prot_KAI5436181.1_3676 or lcl_JAMSHJ010000002.1_prot_KAI5438038.1_5533 or lcl_JAMSHJ010000003.1_prot_KAI5430483.1_6873 or lcl_JAMSHJ010000004.1_prot_KAI5421743.1_7419 or lcl_JAMSHJ010000004.1_prot_KAI5421757.1_7433 or rbcL_GeneID:9073048_ribulose) and RBCS1B). Rhea 36631, 36632; KEGG R03140; MetaNetX MNXR191183.
- H2O, water + 2-Phosphoglycolate → Orthophosphate + Glycolate in the chloroplast. 2-phosphoglycolate phosphohydrolase (EC 3.1.3.18), encoded by lcl_JAMSHJ010000003.1_prot_KAI5428363.1_4754 or lcl_JAMSHJ010000003.1_prot_KAI5428364.1_4753. Rhea 14369, 14370; KEGG R01334; MetaNetX MNXR102543.

Subsystem: photorespiration